One subsystem of SRR9274617.asm1 (Gibbons-Lab/2021_microbiome_course_data), a genome-scale metabolic model of an organism or community that the file does not name: 16 reactions and 14 genes.
The model file names no subsystems; reactions are grouped by the subsystem or pathway that their identifiers have in BiGG, VMH, KEGG or MetaCyc, so a group may be only a fragment of its pathway.

- 2-Amino-4-hydroxy-6-(erythro-1,2,3-trihydroxypropyl)dihydropteridine triphosphate + 3 H2O -> Dihydroneopterin + 2 H+ + 3 Phosphate in the cytosol. Alkaline phosphatase (Dihydroneopterin), encoded by k141_39_26.
- 4-(cytidine 5'-diphospho)-2-C-methyl-D-erythritol + ATP -> 2-phospho-4-(cytidine 5'-diphospho)-2-C-methyl-D-erythritol + ADP + H+ in the cytosol. 4-(cytidine 5'-diphospho)-2-C-methyl-D-erythritol kinase, encoded by k141_10_6.
- ATP + Dephospho-CoA -> ADP + Coenzyme A + H+ in the cytosol. Dephospho-CoA kinase, encoded by k141_37_22.
- ATP + GTP -> AMP + Guanosine 3'-diphosphate 5'-triphosphate + H+ in the cytosol. ATP:GTP 3'-diphosphotransferase (EC 2.7.6.5), encoded by k141_43_42 or k141_43_71. Rhea 22088, 22089; KEGG R00429; MetaNetX MNXR100457.
- 4-Amino-5-hydroxymethyl-2-methylpyrimidine + ATP -> 4-Amino-2-methyl-5-phosphomethylpyrimidine + ADP + H+ in the cytosol. Hydroxymethylpyrimidine kinase (ATP), encoded by k141_43_210.
- ATP + H+ + Lipoate -> Lipoyl-AMP + Diphosphate in the cytosol. Lipoate-ATP adenylate transferase, encoded by k141_21_36.
- ATP + Nicotinamide adenine dinucleotide -> ADP + Nicotinamide adenine dinucleotide phosphate + H+ in the cytosol. NAD kinase, encoded by k141_28_97.
- D-4'-Phosphopantothenate + CTP + L-Cysteine -> N-((R)-4-Phosphopantothenoyl)-L-cysteine + CMP + Diphosphate + H+ in the cytosol. Phosphopantothenate-cysteine ligase, encoded by k141_26_196.
- ATP + Riboflavin C17H20N4O6 -> ADP + FMN C17H19N4O9P + H+ in the cytosol. Riboflavin kinase, encoded by k141_30_59.
- ATP + FMN C17H19N4O9P + H+ -> Flavin adenine dinucleotide oxidized + Diphosphate in the cytosol. FMN adenylyltransferase, encoded by k141_30_59.
- Fe2+ + Staphyloferrin A <-> Iron bound extracellular staphyloferrin A in the extracellular space. Staphyloferrin A Mediated Iron Acquisition, encoded by k141_43_79.
- Fe2+ + Staphyloferrin B <-> Iron bound extracellular staphyloferrin B in the extracellular space. Staphyloferrin B Mediated Iron Acquisition, encoded by k141_43_79.
- Hydrogen peroxide + Reduced thioredoxin -> 2 H2O + Oxidized thioredoxin in the cytosol. Hydrogen peroxide reductase (thioredoxin) (EC 1.11.1.15, 1.11.1.16), encoded by k141_21_24. MetaNetX MNXR104815.
- GcvH N6-(lipoyl)lysine + Glycine + H+ -> CO2 + S-Aminomethyldihydrolipoylprotein (gcvH) in the cytosol. Glycine-cleavage complex, encoded by k141_21_29.
- S-Aminomethyldihydrolipoylprotein (gcvH) + 5,6,7,8-Tetrahydrofolate -> Dihydrolipolprotein (gcvH) + 5,10-Methylenetetrahydrofolate + Ammonium in the cytosol. Glycine cleavage complex, encoded by k141_21_29.
- Dihydrolipolprotein (gcvH) + Nicotinamide adenine dinucleotide <-> GcvH N6-(lipoyl)lysine + H+ + Nicotinamide adenine dinucleotide - reduced in the cytosol. Glycine-cleavage complex, encoded by k141_21_29 and k141_28_68.

Genes: k141_39_26, k141_10_6, k141_37_22, k141_30_59, k141_21_29, k141_28_68, k141_43_42, k141_43_71, k141_43_210, k141_21_36, k141_28_97, k141_26_196, k141_43_79, k141_21_24

Subsystem: Cofactor and Prosthetic Group Metabolism